Pathway: Glycine, serine and threonine metabolism - Paenibacillus sp. E222
KEGG pathway pezz00260
Organism: Paenibacillus sp. E222 (Prokaryotes > Bacteria > Bacilli > Paenibacillus)
Derived from the reference map by orthology, which does not show that the pathway is active here.
Class: Metabolism > Amino acid metabolism

## Threonine biosynthesis, aspartate => homoserine => threonine (module M00018, complete in this genome)
Step 1: L-Aspartate => 4-Phospho-L-aspartate. ATP + L-Aspartate <=> ADP + 4-Phospho-L-aspartate (R00480, EC 2.7.2.4). Catalysed by aspartate kinase: HW560_16840, dapG (HW560_26680).
Step 2: 4-Phospho-L-aspartate => L-Aspartate 4-semialdehyde. L-Aspartate 4-semialdehyde + Orthophosphate + NADP+ <=> 4-Phospho-L-aspartate + NADPH + H+ (R02291, EC 1.2.1.11). Catalysed by aspartate-semialdehyde dehydrogenase: asd (HW560_24615).
Step 3: L-Aspartate 4-semialdehyde <=> L-Homoserine. L-Homoserine + NAD+ <=> L-Aspartate 4-semialdehyde + NADH + H+ (R01773, EC 1.1.1.3). Catalysed by homoserine dehydrogenase: HW560_12245. Alternatively: L-Homoserine + NADP+ <=> L-Aspartate 4-semialdehyde + NADPH + H+ (R01775, EC 1.1.1.3). Catalysed by homoserine dehydrogenase: HW560_12245.
Step 4: L-Homoserine => O-Phospho-L-homoserine. ATP + L-Homoserine <=> ADP + O-Phospho-L-homoserine (R01771, EC 2.7.1.39). Catalysed by homoserine kinase: HW560_12255.
Step 5: O-Phospho-L-homoserine => L-Threonine. O-Phospho-L-homoserine + H2O <=> L-Threonine + Orthophosphate (R01466, EC 4.2.3.1). Catalysed by threonine synthase: HW560_12250.

## Serine biosynthesis, glycerate-3P => serine (module M00020, complete in this genome)
Step 1: 3-Phospho-D-glycerate <=> 3-Phosphonooxypyruvate. 3-Phospho-D-glycerate + NAD+ <=> 3-Phosphonooxypyruvate + NADH + H+ (R01513, EC 1.1.1.95). Catalysed by D-3-phosphoglycerate dehydrogenase / 2-oxoglutarate reductase: HW560_17265.
Step 2: 3-Phosphonooxypyruvate <=> O-Phospho-L-serine. O-Phospho-L-serine + 2-Oxoglutarate <=> 3-Phosphonooxypyruvate + L-Glutamate (R04173, EC 2.6.1.52). Catalysed by phosphoserine aminotransferase: serC (HW560_29040).
Step 3: O-Phospho-L-serine => L-Serine. O-Phospho-L-serine + H2O <=> L-Serine + Orthophosphate (R00582, EC 3.1.3.3). Catalysed by phosphoserine phosphatase: HW560_31095; phosphoserine phosphatase: HW560_18915.

## Glycine cleavage system (module M00621, complete in this genome)
Step 1: Glycine + Lipoylprotein <=> [Protein]-S8-aminomethyldihydrolipoyllysine + CO2 (R03425, EC 1.4.4.2). Catalysed by glycine cleavage system P protein (glycine dehydrogenase) subunit 1: gcvPA (HW560_12750); glycine cleavage system P protein (glycine dehydrogenase) subunit 2: gcvPB (HW560_12745).
Step 2: [Protein]-S8-aminomethyldihydrolipoyllysine + Tetrahydrofolate <=> Dihydrolipoylprotein + 5,10-Methylenetetrahydrofolate + Ammonia (R04125, EC 2.1.2.10). Catalysed by glycine cleavage system T protein (aminomethyltransferase): gcvT (HW560_12755).
Step 3: Dihydrolipoylprotein => Lipoylprotein. Dihydrolipoylprotein + NAD+ <=> Lipoylprotein + NADH + H+ (R03815, EC 1.8.1.4). Catalysed by dihydrolipoyl dehydrogenase: lpdA (HW560_01125), lpdA (HW560_17040), lpdA (HW560_19115).
Step 4: From the substrate of step 2: Glycine + Tetrahydrofolate => Ammonia + 5,10-Methylenetetrahydrofolate. Glycine + Tetrahydrofolate + NAD+ <=> 5,10-Methylenetetrahydrofolate + Ammonia + CO2 + NADH + H+ (R01221, EC 1.4.1.27). Catalysed by glycine cleavage system P protein (glycine dehydrogenase) subunit 1: gcvPA; glycine cleavage system P protein (glycine dehydrogenase) subunit 2: gcvPB; dihydrolipoyl dehydrogenase: lpdA; glycine cleavage system T protein (aminomethyltransferase): gcvT; glycine cleavage system H protein: gcvH (HW560_12760).

## Betaine degradation, bacteria, betaine => pyruvate (module M00975, partly present)
Step 1: Betaine => N,N-Dimethylglycine. Reaction R13016. No gene is listed for this step.
Step 2: N,N-Dimethylglycine => Sarcosine. Reaction R01564 or R01565 or R13028. No gene is listed for this step.
Step 3: Sarcosine => Glycine. Sarcosine + H2O + Oxygen <=> Glycine + Formaldehyde + Hydrogen peroxide (R00610, EC 1.5.3.1). Catalysed by sarcosine oxidase: solA (HW560_13635), solA (HW560_20225).
Step 4: Glycine <=> L-Serine. 5,10-Methylenetetrahydrofolate + Glycine + H2O <=> Tetrahydrofolate + L-Serine (R00945, EC 2.1.2.1). Catalysed by glycine hydroxymethyltransferase: HW560_08485.
Step 5: L-Serine => Pyruvate. L-Serine <=> Pyruvate + Ammonia (R00220, EC 4.3.1.17, 4.3.1.19). Catalysed by L-serine dehydratase: sdaAA (HW560_02920), sdaAB (HW560_02925), sdaAA (HW560_13135), sdaAB (HW560_13140); threonine dehydratase: ilvA (HW560_01565).

## Further reactions
- L-Threonine <=> Glycine. L-Threonine <=> Glycine + Acetaldehyde (R00751, EC 4.1.2.48). Catalysed by threonine aldolase: HW560_23985.
- Glycine <=> L-2-Amino-3-oxobutanoic acid. Acetyl-CoA + Glycine <=> CoA + L-2-Amino-3-oxobutanoic acid (R00371, EC 2.3.1.29). Catalysed by glycine C-acetyltransferase: HW560_21265.
- Glycine <=> L-Allothreonine. L-Allothreonine <=> Glycine + Acetaldehyde (R06171, EC 4.1.2.48). Catalysed by threonine aldolase: HW560_23985.
- L-Threonine => 2-Oxobutanoate. L-Threonine <=> 2-Oxobutanoate + Ammonia (R00996, EC 4.3.1.19). Catalysed by threonine dehydratase: ilvA.
- L-Serine <=> D-Serine (R00589, EC 5.1.1.10). Catalysed by amino-acid racemase: HW560_00705.
- L-Serine => Phosphatidylserine. CDP-diacylglycerol + L-Serine <=> CMP + Phosphatidylserine (R01800, EC 2.7.8.8). Catalysed by CDP-diacylglycerol---serine O-phosphatidyltransferase: pssA (HW560_09135), pssA (HW560_10000).
- L-Serine => L-Tryptophan. L-Serine + Indoleglycerol phosphate <=> L-Tryptophan + D-Glyceraldehyde 3-phosphate + H2O (R02722, EC 4.2.1.20). Catalysed by tryptophan synthase alpha chain: HW560_17500; tryptophan synthase beta chain: trpB (HW560_17495).
- D-Glycerate => 2-Phospho-D-glycerate. D-Glycerate + ATP <=> 2-Phospho-D-glycerate + ADP (R08572, EC 2.7.1.165). Catalysed by glycerate 2-kinase: HW560_06340.
- 2-Phospho-D-glycerate <=> 3-Phospho-D-glycerate (R01518, EC 5.4.2.11, 5.4.2.12). Catalysed by 2,3-bisphosphoglycerate-dependent phosphoglycerate mutase: gpmA (HW560_10020), HW560_25560, HW560_26190, HW560_29560; 2,3-bisphosphoglycerate-independent phosphoglycerate mutase: HW560_04470; 2,3-bisphosphoglycerate-dependent phosphoglycerate mutase: HW560_03005, HW560_33190.

## Modules complete in this genome
- Serine biosynthesis, glycerate-3P => serine (M00020)
- Threonine biosynthesis, aspartate => homoserine => threonine (M00018)
- Glycine cleavage system (M00621)
